One subsystem of Burkholderia.gladioli_6_model (LanCong07/maize), a genome-scale metabolic model of Burkholderia gladioli: 9 reactions and 1 gene.
The model file names no subsystems; reactions are grouped by the subsystem or pathway that their identifiers have in BiGG, VMH, KEGG or MetaCyc, so a group may be only a fragment of its pathway.

- DATP + GMP <=> DADP + GDP in the cytosol. Guanylate kinase  GMPdATP (EC 2.7.4.8), no gene assigned.
- L-Glutamine + H2O + 5-Phospho-alpha-D-ribose 1-diphosphate => L-Glutamate + Diphosphate + 5-Phospho-beta-D-ribosylamine in the cytosol. Glutamine phosphoribosyldiphosphate amidotransferase (EC 2.4.2.14), no gene assigned.
- ATP + Glycine + 5-Phospho-beta-D-ribosylamine <=> ADP + N1-(5-Phospho-D-ribosyl)glycinamide + H+ + Phosphate in the cytosol. Phosphoribosylglycinamide synthase (EC 6.3.4.13), no gene assigned.
- 10-Formyltetrahydrofolate + N1-(5-Phospho-D-ribosyl)glycinamide <=> N2-Formyl-N1-(5-phospho-D-ribosyl)glycinamide + H+ + 5,6,7,8-Tetrahydrofolate in the cytosol. Phosphoribosylglycinamide formyltransferase (EC 2.1.2.2), no gene assigned.
- ATP + N2-Formyl-N1-(5-phospho-D-ribosyl)glycinamide + L-Glutamine + H2O => ADP + 2-(Formamido)-N1-(5-phospho-D-ribosyl)acetamidine + L-Glutamate + 2 H+ + Phosphate in the cytosol. Phosphoribosylformylglycinamidine synthase (EC 6.3.5.3), encoded by bin2_fa_66.
- 10-Formyltetrahydrofolate + 5-Amino-1-(5-Phospho-D-ribosyl)imidazole-4-carboxamide <=> 5-Formamido-1-(5-phospho-D-ribosyl)imidazole-4-carboxamide + 5,6,7,8-Tetrahydrofolate in the cytosol. Phosphoribosylaminoimidazolecarboxamide formyltransferase (EC 2.1.2.3), no gene assigned.
- H2O + IMP <=> 5-Formamido-1-(5-phospho-D-ribosyl)imidazole-4-carboxamide in the cytosol. IMP cyclohydrolase (EC 2.1.2.3, 3.5.4.10), no gene assigned.
- 5-amino-1-(5-phospho-D-ribosyl)imidazole-4-carboxylate + L-Aspartate + ATP => (S)-2-[5-Amino-1-(5-phospho-D-ribosyl)imidazole-4-carboxamido]succinate + ADP + H+ + Phosphate in the cytosol. Phosphoribosylaminoimidazolesuccinocarboxamide synthase (EC 6.3.2.6), no gene assigned.
- (S)-2-[5-Amino-1-(5-phospho-D-ribosyl)imidazole-4-carboxamido]succinate <=> 5-Amino-1-(5-Phospho-D-ribosyl)imidazole-4-carboxamide + Fumarate in the cytosol. Adenylosuccinate lyase (EC 4.3.2.2), no gene assigned.

Subsystem: Purine and Pyrimidine Biosynthesis